Iron uptake and metabolism in an organism or community that the file does not name
Subsystem of SRR9220378.asm1 (Gibbons-Lab/2021_microbiome_course_data), a genome-scale metabolic model of an organism or community that the file does not name. It holds 6 reactions and 2 genes.
The model file names no subsystems; reactions are grouped by the subsystem or pathway that their identifiers have in BiGG, VMH, KEGG or MetaCyc, so a group may be only a fragment of its pathway.

reaction | equation | compartment | EC | gene rule | PMID
Iron transport from ferric dicitrate via ABC system  periplasm | ATP [cytosol] + Fe(III)dicitrate [periplasm] + H2O [cytosol] -> ADP [cytosol] + Fe(III)dicitrate [cytosol] + H+ [cytosol] + Phosphate [cytosol] | several | - | k141_12_57 | -
Ferric dicitrate chelation | 2 Citrate + Iron (Fe3+) <-> Fe(III)dicitrate | cytosol | - | none (spontaneous) | -
Ferrypioverdine  Pputida specific  Ton dependent transport | Ferrypyoverdine P putida KT2440 specific [extracellular space] + H+ [periplasm] -> Ferrypyoverdine P putida KT2440 specific [periplasm] + H+ [cytosol] | several | - | - | -
Ferrypyoverdine  dissociation reduction  Pputida specific | 2 Ferrypyoverdine P putida KT2440 specific + Reduced pyrroloquinoline-quinone <-> 2 Fe2+ + 2 H+ + Pyrroloquinoline-quinone + 2 Pyoverdine P putida specific | periplasm | - | - | -
Pyoverdine export system | ATP [cytosol] + H2O [cytosol] + Pyoverdine P putida specific [periplasm] -> ADP [cytosol] + H+ [cytosol] + Phosphate [cytosol] + Pyoverdine P putida specific [extracellular space] | several | - | k141_16_524 | -
Ferripyoverdine complex formation  P putida KT2440 specific | Iron (Fe3+) + Pyoverdine P putida specific <-> Ferrypyoverdine P putida KT2440 specific | extracellular space | - | none (spontaneous) | -